One subsystem of Lactobacillus rennini DSM 20253 (Tjmoutinho/Lactobacillus), a genome-scale metabolic model of Loigolactobacillus rennini DSM 20253: 7 reactions and 5 genes.
The model file names no subsystems; reactions are grouped by the subsystem or pathway that their identifiers have in BiGG, VMH, KEGG or MetaCyc, so a group may be only a fragment of its pathway.

- ATP + L-Lysine + UDP-N-acetylmuramoyl-L-alanyl-D-glutamate <-> ADP + Phosphate + H+ + UDP-N-acetylmuramoyl-L-alanyl-D-glutamyl-L-lysine in the cytosol. UDP-N-acetylmuramoyl-L-alanyl-D-glutamate:L-lysine gamma-ligase (ADP-forming) (EC 6.3.2.7), encoded by 1423796_._3_._peg_._1390.
- H2O + Bactoprenyl diphosphate -> Phosphate + 2 H+ + Undecaprenylphosphate in the cytosol. Undecaprenyl-diphosphate phosphohydrolase (EC 3.6.1.27), encoded by 1423796_._3_._peg_._219.
- Undecaprenylphosphate + UDPMurAc(oyl-L-Ala-D-gamma-Glu-L-Lys-D-Ala-D-Ala) <-> UMP + MurAc(oyl-L-Ala-D-gamma-Glu-L-Lys-D-Ala-D-Ala)-diphospho- undecaprenol in the cytosol. UDPMurAc(oyl-L-Ala-D-gamma-Glu-L-Lys-D-Ala-D-Ala):undecaprenyl-phosphate phospho-N-acetylmuramoyl-pentapeptide-transferase (EC 2.7.8.13), encoded by 1423796_._3_._peg_._1834.
- Undecaprenylphosphate + UDP-N-acetylmuramoyl-L-alanyl-D-glutamyl-6-carboxy-L-lysyl-D-alanyl- D-alanine <-> UMP + Undecaprenyl-diphospho-N-acetylmuramoyl-L-alanyl-D-glutamyl-meso-2-6-diaminopimeloyl-D-alanyl-D-alanine in the cytosol. UDP-N-acetylmuramoyl-L-alanyl-gamma-D-glutamyl-meso-2,6-diaminopimeloyl-D-alanyl-D-alanine:undecaprenyl-phosphate phospho-N-acetylmuramoyl-pentapeptide-transferase (EC 2.7.8.13), encoded by 1423796_._3_._peg_._1834.
- UDP-N-acetylglucosamine + Undecaprenyl-diphospho-N-acetylmuramoyl-L-alanyl-D-glutamyl-meso-2-6-diaminopimeloyl-D-alanyl-D-alanine <-> UDP + Undecaprenyl-diphospho-N-acetylmuramoyl--N-acetylglucosamine-L-ala-D-glu-meso-2-6-diaminopimeloyl-D-ala-D-ala in the cytosol. UDP-N-acetyl-D-glucosamine:undecaprenyl-diphospho-N-acetylmuramoyl-L-alanyl-gamma-D-glutamyl-meso-2,6-diaminopimeloyl-D-alanyl-D-alanine 4-beta-N-acetylglucosaminlytransferase (EC 2.4.1.227), encoded by 1423796_._3_._peg_._1832.
- UDP-N-acetylglucosamine + MurAc(oyl-L-Ala-D-gamma-Glu-L-Lys-D-Ala-D-Ala)-diphospho- undecaprenol <-> UDP + Undecaprenyl-diphospho-N-acetylmuramoyl-(N-acetylglucosamine)-L-alanyl-gamma-D-glutamyl-L-lysyl-D-alanyl-D-alanine in the cytosol. UDP-N-acetyl-D-glucosamine:N-acetyl-alpha-D-muramyl(oyl-L-Ala-gamma-D-Glu-L-Lys-D-Ala-D-Ala)-diphosphoundecaprenol 4-beta-N-acetylglucosaminlytransferase (EC 2.4.1.227), encoded by 1423796_._3_._peg_._1832.
- ATP + NH3 + Undecaprenyl-diphospho-N-acetylmuramoyl-(N-acetylglucosamine)-L-alanyl-gamma-D-glutamyl-L-lysyl-D-alanyl-D-alanine -> ADP + Phosphate + H+ + Undecaprenyl-diphospho-N-acetylmuramoyl-(N-acetylglucosamine)-L-alanyl-D-isoglutaminyl-L-lysyl-D-alanyl-D-alanine in the cytosol. Undecaprenyl-diphospho-N-acetylmuramoyl-(N-acetylglucosamine)-L-alanyl-gamma-D-glutamyl-L-lysyl-D-alanyl-D-alanine:ammonia ligase (ADP-forming) (EC 6.3.5.-), encoded by 1423796_._3_._peg_._100.

Subsystem: Peptidoglycan biosynthesis